Gut microbiome atlas model msp_0916: Pentose and glucuronate interconversions
Organism: Bifidobacterium animalis (metagenomic species pangenome msp_0916)
13 reactions.
The model file names no subsystems; reactions are grouped by the subsystem or pathway that their identifiers have in BiGG, VMH, KEGG or MetaCyc, so a group may be only a fragment of its pathway.

1. UTP:alpha-D-glucose-1-phosphate uridylyltransferase (rxn00213), EC 2.7.7.9
   UTP + Glucose-1-phosphate <-> PPi + UDP-glucose  (cytosol)

2. UDPglucose:NAD+ oxidoreductase (rxn00211), EC 1.1.1.22
   H2O + 2 NAD + UDP-glucose -> 2 NADH + 3 H+ + UDPglucuronate  (cytosol)

3. D-xylose:NAD+ 1-oxidoreductase (rxn01041), EC 1.1.1.175, 1.1.1.121
   NAD + Xylose <-> NADH + H+ + D-Xylonolactone  (cytosol)

4. D-xylose:NADP+ 1-oxidoreductase (rxn01042), EC 1.1.1.179
   NADP + Xylose <-> NADPH + H+ + D-Xylonolactone  (cytosol)

5. D-Xylose ketol-isomerase (rxn01044), EC 5.3.1.5
   Xylose <-> D-Lyxulose  (cytosol)

6. ATP:D-xylulose 5-phosphotransferase (rxn01199), EC 2.7.1.17
   ATP + D-Lyxulose -> ADP + D-Xylulose5-phosphate  (cytosol)

7. L-ribulose-5-phosphate 4-epimerase (rxn04082), EC 5.1.3.4
   L-ribulose-5-phosphate <-> D-Xylulose5-phosphate  (cytosol)

8. ATP:D-ribulose 5-phosphotransferase (rxn01114), EC 2.7.1.16, 2.7.1.47
   ATP + D-Ribulose -> ADP + D-Ribulose5-phosphate  (cytosol)

9. D-Altronate hydro-lyase (rxn01122), EC 4.2.1.7
   D-Altronate -> H2O + 2-keto-3-deoxygluconate  (cytosol)

10. L-Arabinose ketol-isomerase (rxn01292), EC 5.3.1.4
   L-Arabinose <-> L-Ribulose  (cytosol)

11. ATP:L-ribulose 5-phosphotransferase (rxn01763), EC 2.7.1.16
   ATP + L-Ribulose -> ADP + L-ribulose-5-phosphate  (cytosol)

12. ATP:L-xylulose 5-phosphotransferase (rxn01389), EC 2.7.1.53
   ATP + L-Lyxulose -> ADP + L-Xylulose 5-phosphate  (cytosol)

13. ATP:3-dehydro-L-gulonate 6-phosphotransferase (rxn04930), EC 2.7.1.53
   ATP + 3-Dehydro-L-gulonate -> ADP + 3-keto-L-gulonate-6-phosphate  (cytosol)